Cardiolipin Biosynthesis CL(14:1(11Z)/16:1(11Z)/16:1(9Z)/26:1(11Z)) (PW010095)

Organism: Saccharomyces cerevisiae S288C
Source: YMDB

Proteins
Probable 1-acyl-sn-glycerol-3-phosphate acyltransferase (SLC1, YDL052C, P33333); Glycerol-3-phosphate O-acyltransferase 1 (GPT1, YBL011W, P32784); Glycerol-3-phosphate O-acyltransferase 2 (GPT2, YKR067W, P36148); Lysophospholipid acyltransferase (ALE1, YOR175C, Q08548); CDP-diacylglycerol--glycerol-3-phosphate 3-phosphatidyltransferase (PGS1, YCL004W, P25578); Phosphatidate cytidylyltransferase (CDS1, YBR029C, P38221); Cardiolipin synthase (CRD1, YDL142C, Q07560); Lipase 5 (TGL5, YOR081C, Q12043); Lipase 4 (TGL4, YKR089C, P36165); Phosphatidylglycerophosphatase GEP4, mitochondrial (GEP4, YHR100C, P38812); Taz1p (N1NWI7); Cld1p (N1P9W4); Mitochondrial distribution and morphology protein 35 (MDM35, YKL053C-A, O60200); Mitochondrial distribution and morphology protein 10 (MDM10, YAL010C, P18409); Maintenance of mitochondrial morphology protein 1 (MMM1, YLL006W, P41800); Mitochondrial distribution and morphology protein 34 (MDM34, YGL219C, P53083); Phosphatidate cytidylyltransferase, mitochondrial (TAM41, YGR046W, P53230); Protein UPS1, mitochondrial (UPS1, YLR193C, Q05776); Lysophosphatidic acid:oleoyl-CoA acyltransferase 1 (LOA1, YPR139C, Q06508); Mitochondrial distribution and morphology protein 12 (MDM12, YOL009C, Q92328)

Metabolites
Coenzyme A; Glycerol 3-phosphate; Pyrophosphate; LPA(16:0/0:0); Cytidine triphosphate; Palmityl-CoA; Dihydroxyacetone phosphate; Cytidine monophosphate; NADPH; NADP; hexadec-2-enoyl-CoA; palmitoyl-CoA; hydron; water; phosphate; PA(16:0/16:1(9Z)); CL(14:1(11Z)/16:1(11Z)/16:1(9Z)/26:1(11Z)); 1-MLCL(0:0/16:0/16:0/16:0); 2-MLCL(16:0/16:0/16:0/0:0); CDP-DG(14:1(11Z)/16:1(11Z)); CDP-DG(16:1(9Z)/26:1(11Z)); PA(14:1(11Z)/16:1(11Z)); PGP(14:1(11Z)/16:1(11Z)); PG(14:1(11Z)/16:1(11Z)); Glycerone phosphate

Reactions of these enzymes among the pathway's metabolites
1. PA(14:1(11Z)/16:1(11Z)) + Hydrogen Ion + Cytidine triphosphate => Pyrophosphate + CDP-DG(14:1(11Z)/16:1(11Z)); enzyme: Phosphatidate cytidylyltransferase (CDS1), Phosphatidate cytidylyltransferase, mitochondrial (TAM41)
2. CDP-DG(14:1(11Z)/16:1(11Z)) + Glycerol 3-phosphate => PGP(14:1(11Z)/16:1(11Z)) + Hydrogen Ion + Cytidine monophosphate; enzyme: CDP-diacylglycerol--glycerol-3-phosphate 3-phosphatidyltransferase (PGS1)
3. PGP(14:1(11Z)/16:1(11Z)) + Water => Phosphate + PG(14:1(11Z)/16:1(11Z)); enzyme: Phosphatidylglycerophosphatase GEP4, mitochondrial (GEP4)
4. PG(14:1(11Z)/16:1(11Z)) + CDP-DG(16:1(9Z)/26:1(11Z)) => Cytidine monophosphate + Hydrogen Ion + CL(14:1(11Z)/16:1(11Z)/16:1(9Z)/26:1(11Z)); enzyme: Cardiolipin synthase (CRD1)
5. CL(14:1(11Z)/16:1(11Z)/16:1(9Z)/26:1(11Z)) => 1-MLCL(0:0/16:0/16:0/16:0); enzyme: Cld1p (N1P9W4)
6. 2-MLCL(16:0/16:0/16:0/0:0) => CL(14:1(11Z)/16:1(11Z)/16:1(9Z)/26:1(11Z)); enzyme: Taz1p (N1NWI7)